Skeletal Muscle ['T3(81416)'] (ACabbia/tissueModels-distance): Transport, extracellular (part 2 of 4)
Organism: an organism or community that the file does not name
612 reactions and 145 genes.
The model file names no subsystems; reactions are grouped by the subsystem or pathway that their identifiers have in BiGG, VMH, KEGG or MetaCyc, so a group may be only a fragment of its pathway.

140. Y+LAT2 Utilized transport (r1685)
   glycine [extracellular space] + L-homoserine [cytoplasm] + sodium(1+) [extracellular space] -> glycine [cytoplasm] + L-homoserine [extracellular space] + sodium(1+) [cytoplasm]
   Genes: HGNC:11064

141. Y+LAT2 Utilized transport (r1852)
   glycine [cytoplasm] + sodium(1+) [extracellular space] + L-valine [extracellular space] -> glycine [extracellular space] + sodium(1+) [cytoplasm] + L-valine [cytoplasm]
   Genes: HGNC:11064

142. Y+LAT2 Utilized transport (r1683)
   glycine [extracellular space] + sodium(1+) [extracellular space] + L-valine [cytoplasm] -> glycine [cytoplasm] + sodium(1+) [cytoplasm] + L-valine [extracellular space]
   Genes: HGNC:11064

143. Y+LAT2 Utilized transport (r1867)
   glycine [cytoplasm] + sodium(1+) [extracellular space] + L-threonine [extracellular space] -> glycine [extracellular space] + sodium(1+) [cytoplasm] + L-threonine [cytoplasm]
   Genes: HGNC:11064

144. Y+LAT2 Utilized transport (r1684)
   glycine [extracellular space] + sodium(1+) [extracellular space] + L-threonine [cytoplasm] -> glycine [cytoplasm] + sodium(1+) [cytoplasm] + L-threonine [extracellular space]
   Genes: HGNC:11064

145. Y+LAT2 Utilized transport (r1882)
   glycine [cytoplasm] + L-homoserine [extracellular space] + sodium(1+) [extracellular space] -> glycine [extracellular space] + L-homoserine [cytoplasm] + sodium(1+) [cytoplasm]
   Genes: HGNC:11064

146. Y+LAT2 Utilized transport (r1912)
   glycine [extracellular space] + L-lysinium(1+) [cytoplasm] + sodium(1+) [extracellular space] -> glycine [cytoplasm] + L-lysinium(1+) [extracellular space] + sodium(1+) [cytoplasm]
   Genes: HGNC:11064

147. Y+LAT2 Utilized transport (r1666)
   L-citrulline [cytoplasm] + L-lysinium(1+) [extracellular space] <-> L-citrulline [extracellular space] + L-lysinium(1+) [cytoplasm]
   Genes: HGNC:11064

148. Y+LAT2 Utilized transport (r1671)
   L-citrulline [cytoplasm] + L-histidine [extracellular space] <-> L-citrulline [extracellular space] + L-histidine [cytoplasm]
   Genes: HGNC:11064

149. Y+LAT2 Utilized transport (r1670)
   L-histidine [cytoplasm] + ornithine [extracellular space] <-> L-histidine [extracellular space] + ornithine [cytoplasm]
   Genes: HGNC:11064

150. L-histidine transport via diffusion (extracellular to cytosol) (HIStiDF)
   L-histidine [extracellular space] -> L-histidine [cytoplasm]
   Genes: HGNC:14679

151. Y+LAT2 Utilized transport (r1915)
   glycine [extracellular space] + L-histidine [cytoplasm] + sodium(1+) [extracellular space] -> glycine [cytoplasm] + L-histidine [extracellular space] + sodium(1+) [cytoplasm]
   Genes: HGNC:11064

152. 4-aminobutyrate reversible transport in via sodium symport (1:2) (ABUTt4_2_r)
   gamma-aminobutyric acid [extracellular space] + 2 sodium(1+) [extracellular space] <-> gamma-aminobutyric acid [cytoplasm] + 2 sodium(1+) [cytoplasm]
   Genes: HGNC:11042 or HGNC:11044 or HGNC:11045 or HGNC:11046

153. 4-aminobutyrate reversible transport in via proton symport (ABUTt2r)
   gamma-aminobutyric acid [extracellular space] + H+ [extracellular space] <-> gamma-aminobutyric acid [cytoplasm] + H+ [cytoplasm]
   Genes: HGNC:18761

154. GABA transport by BGT (GABABGTtc)
   gamma-aminobutyric acid [extracellular space] + chloride [extracellular space] + sodium(1+) [extracellular space] <-> gamma-aminobutyric acid [cytoplasm] + chloride [cytoplasm] + sodium(1+) [cytoplasm]
   Genes: HGNC:11045

155. Na+-K+-Cl- cotransport (NH4+) (NKCC2t)
   2 chloride [extracellular space] + sodium(1+) [extracellular space] + ammonium [extracellular space] <-> 2 chloride [cytoplasm] + sodium(1+) [cytoplasm] + ammonium [cytoplasm]
   Genes: HGNC:10910 or HGNC:10911

156. Na+-K+-Cl- cotransport (NKCCt)
   2 chloride [extracellular space] + potassium(1+) [extracellular space] + sodium(1+) [extracellular space] <-> 2 chloride [cytoplasm] + potassium(1+) [cytoplasm] + sodium(1+) [cytoplasm]
   Genes: HGNC:10910 or HGNC:10911

157. D-aspartate transport via Na, H symport and K antiport (ASPDt6)
   D-aspartate(1-) [extracellular space] + H+ [extracellular space] + potassium(1+) [cytoplasm] + 3 sodium(1+) [extracellular space] -> D-aspartate(1-) [cytoplasm] + H+ [cytoplasm] + potassium(1+) [extracellular space] + 3 sodium(1+) [cytoplasm]
   Genes: HGNC:10939 or HGNC:10940 or HGNC:10941 or HGNC:10944 or HGNC:10945

158. D-aspartate transport, extracellular (ASPDTDe)
   D-aspartate(1-) [cytoplasm] <-> D-aspartate(1-) [extracellular space]

159. Na+/K+ exchanging ATPase (NaKt), EC 3.6.3.9
   ATP(4-) [cytoplasm] + H2O [cytoplasm] + potassium(1+) [extracellular space] + sodium(1+) [cytoplasm] -> ADP(3-) [cytoplasm] + H+ [cytoplasm] + potassium(1+) [cytoplasm] + sodium(1+) [extracellular space] + phosphate [cytoplasm]
   Genes: (HGNC:14073 and HGNC:804) or (HGNC:14073 and HGNC:808) or (HGNC:799 and HGNC:804) or (HGNC:799 and HGNC:805) or (HGNC:799 and HGNC:806) or (HGNC:799 and HGNC:808) or (HGNC:800 and HGNC:804) or (HGNC:800 and HGNC:805) or (HGNC:800 and HGNC:808) or (HGNC:801 and HGNC:804) or (HGNC:801 and HGNC:805)

160. L-aspartate transport via Na, H symport and K antiport (ASPt6)
   L-aspartate(1-) [extracellular space] + H+ [extracellular space] + potassium(1+) [cytoplasm] + 3 sodium(1+) [extracellular space] -> L-aspartate(1-) [cytoplasm] + H+ [cytoplasm] + potassium(1+) [extracellular space] + 3 sodium(1+) [cytoplasm]
   Genes: HGNC:10939 or HGNC:10940 or HGNC:10941 or HGNC:10944 or HGNC:10945

161. Na+/Ca2+-K+ exchange (NCKt)
   calcium(2+) [extracellular space] + potassium(1+) [extracellular space] + 4 sodium(1+) [cytoplasm] <-> calcium(2+) [cytoplasm] + potassium(1+) [cytoplasm] + 4 sodium(1+) [extracellular space]
   Genes: HGNC:10975 or HGNC:10976 or HGNC:10977 or HGNC:10978

162. Ca ATPase (CAATPS)
   ATP(4-) [cytoplasm] + calcium(2+) [cytoplasm] + H2O [cytoplasm] -> ADP(3-) [cytoplasm] + calcium(2+) [extracellular space] + H+ [extracellular space] + phosphate [cytoplasm]
   Genes: HGNC:814 or HGNC:815 or HGNC:816 or HGNC:817

163. Glutamate transport via Na, H symport and K antiport (GLUt6)
   L-glutamate(1-) [extracellular space] + H+ [extracellular space] + potassium(1+) [cytoplasm] + 3 sodium(1+) [extracellular space] -> L-glutamate(1-) [cytoplasm] + H+ [cytoplasm] + potassium(1+) [extracellular space] + 3 sodium(1+) [cytoplasm]
   Genes: HGNC:10939 or HGNC:10940 or HGNC:10941 or HGNC:10944 or HGNC:10945

164. L-cystine/L-glutamate exchanger (CYSTGLUex)
   L-cystine [extracellular space] + L-glutamate(1-) [cytoplasm] -> L-cystine [cytoplasm] + L-glutamate(1-) [extracellular space]
   Genes: HGNC:11026 and HGNC:11059

165. glutamate intake by system ASCT-1 transporter (GLUPROASCT1)
   L-glutamate(1-) [extracellular space] + sodium(1+) [extracellular space] + L-proline [cytoplasm] -> L-glutamate(1-) [cytoplasm] + sodium(1+) [cytoplasm] + L-proline [extracellular space]
   Genes: HGNC:10942

166. L-glutamate secretion via secretory vesicle (ATP driven) (GLUVESSEC), EC 3.6.3.21
   ATP(4-) [cytoplasm] + L-glutamate(1-) [cytoplasm] + H2O [cytoplasm] -> ADP(3-) [cytoplasm] + L-glutamate(1-) [extracellular space] + H+ [cytoplasm] + phosphate [cytoplasm]
   Genes: HGNC:16703 or HGNC:16704 or HGNC:20151

167. Orotate-Glutamate Antiport (OROTGLUt)
   L-glutamate(1-) [cytoplasm] + orotate [extracellular space] <-> L-glutamate(1-) [extracellular space] + orotate [cytoplasm]
   Genes: HGNC:10971

168. Postulated transport reaction (r0839)
   orotate [extracellular space] <-> orotate [cytoplasm]

169. L-ascorbate transport via proton symport (ASCBt4)
   L-ascorbate [extracellular space] + sodium(1+) [extracellular space] <-> L-ascorbate [cytoplasm] + sodium(1+) [cytoplasm]
   Genes: HGNC:10973 or HGNC:10974

170. L-ascorbate transport via facilitated diffusion (ASCBt)
   L-ascorbate [extracellular space] <-> L-ascorbate [cytoplasm]

171. citrate transport via sodium symport (CITt4_2)
   citrate(3-) [extracellular space] + 2 sodium(1+) [extracellular space] <-> citrate(3-) [cytoplasm] + 2 sodium(1+) [cytoplasm]
   Genes: HGNC:10917

172. Active transport (r1088)
   citrate(3-) [extracellular space] + H+ [extracellular space] <-> citrate(3-) [cytoplasm] + H+ [cytoplasm]

173. citrate transport via sodium symport (CITt4_4)
   citrate(3-) [extracellular space] + 4 sodium(1+) [extracellular space] <-> citrate(3-) [cytoplasm] + 4 sodium(1+) [cytoplasm]
   Genes: HGNC:23089

174. Creatine transport (sodium symport) (2:1) (CREATt4_2_r)
   creatine [extracellular space] + 2 sodium(1+) [extracellular space] <-> creatine [cytoplasm] + 2 sodium(1+) [cytoplasm]
   Genes: HGNC:11055

175. Neurotransmitter:Sodium Symporter (NSS) TCDB:2.A.22.3.4 (r0942)
   creatine [cytoplasm] <-> creatine [extracellular space]
   Genes: HGNC:11055

176. fatty acid electroneutral transport (FATP1t)
   palmitate [cytoplasm] + sodium(1+) [cytoplasm] <-> palmitate [extracellular space] + sodium(1+) [extracellular space]
   Genes: HGNC:10995 or HGNC:10997 or HGNC:10998

177. L-carnitine inward transport by Na+ symport (CRNtuNa)
   (R)-carnitine [extracellular space] + sodium(1+) [extracellular space] -> (R)-carnitine [cytoplasm] + sodium(1+) [cytoplasm]
   Genes: HGNC:10969

178. L-carnitine reversible transport (CRNt)
   (R)-carnitine [extracellular space] <-> (R)-carnitine [cytoplasm]
   Genes: HGNC:10969

179. fatty acid electroneutral transport (FATP2t)
   sodium(1+) [cytoplasm] + oleate [cytoplasm] <-> sodium(1+) [extracellular space] + oleate [extracellular space]
   Genes: HGNC:10995

180. fatty acid electroneutral transport (FATP3t)
   sodium(1+) [cytoplasm] + stearate [cytoplasm] <-> sodium(1+) [extracellular space] + stearate [extracellular space]
   Genes: HGNC:10995

181. fatty acid electroneutral transport (FATP4t)
   arachidate [cytoplasm] + sodium(1+) [cytoplasm] <-> arachidate [extracellular space] + sodium(1+) [extracellular space]
   Genes: HGNC:10999

182. arachidate transport by FAT (ARACHt)
   arachidate [extracellular space] -> arachidate [cytoplasm]

183. fatty acid electroneutral transport (FATP5t)
   arachidonate [cytoplasm] + sodium(1+) [cytoplasm] <-> arachidonate [extracellular space] + sodium(1+) [extracellular space]
   Genes: HGNC:10999

184. fatty acid transport via diffusion (ARACHDt2)
   arachidonate [extracellular space] <-> arachidonate [cytoplasm]
   Genes: HGNC:10999

185. arachidonate (n-C18:1) transport by FATP (ARACHDFATPtc)
   arachidonate [extracellular space] + ATP(4-) [cytoplasm] + coenzyme A(4-) [cytoplasm] -> AMP(2-) [cytoplasm] + arachidonoyl-CoA(4-) [cytoplasm] + diphosphate(3-) [cytoplasm]
   Genes: HGNC:10995 or HGNC:10998

186. fatty acid electroneutral transport (FATP6t)
   all-cis-docosa-7,10,13,16-tetraenoic acid [cytoplasm] + sodium(1+) [cytoplasm] <-> all-cis-docosa-7,10,13,16-tetraenoic acid [extracellular space] + sodium(1+) [extracellular space]
   Genes: HGNC:10996 or HGNC:10999

187. fatty acid transport via diffusion (ADRNt)
   all-cis-docosa-7,10,13,16-tetraenoic acid [extracellular space] <-> all-cis-docosa-7,10,13,16-tetraenoic acid [cytoplasm]

188. fatty acid electroneutral transport (FATP7t)
   (4Z,7Z,10Z,13Z,16Z,19Z)-docosahexaenoate [cytoplasm] + sodium(1+) [cytoplasm] <-> (4Z,7Z,10Z,13Z,16Z,19Z)-docosahexaenoate [extracellular space] + sodium(1+) [extracellular space]
   Genes: HGNC:10996 or HGNC:10999

189. fatty acid transport via diffusion (CRVNCtr)
   (4Z,7Z,10Z,13Z,16Z,19Z)-docosahexaenoate [extracellular space] <-> (4Z,7Z,10Z,13Z,16Z,19Z)-docosahexaenoate [cytoplasm]

190. fatty acid electroneutral transport (FATP8t)
   lignocerate [cytoplasm] + sodium(1+) [cytoplasm] <-> lignocerate [extracellular space] + sodium(1+) [extracellular space]
   Genes: HGNC:10996 or HGNC:10999

191. lignocerate transport by FATP (LGNCFATPtc)
   ATP(4-) [cytoplasm] + coenzyme A(4-) [cytoplasm] + lignocerate [extracellular space] -> AMP(2-) [cytoplasm] + diphosphate(3-) [cytoplasm] + tetracosanoyl-CoA(4-) [cytoplasm]
   Genes: HGNC:10995 or HGNC:10996

192. fatty acid electroneutral transport (FATP9t)
   sodium(1+) [cytoplasm] + (15Z)-tetracosenoate [cytoplasm] <-> sodium(1+) [extracellular space] + (15Z)-tetracosenoate [extracellular space]
   Genes: HGNC:10996 or HGNC:10999

193. glucose transport via sodium symport (GLCt4)
   D-glucopyranose [extracellular space] + sodium(1+) [extracellular space] <-> D-glucopyranose [cytoplasm] + sodium(1+) [cytoplasm]
   Genes: HGNC:11037 or HGNC:11038 or HGNC:22146 or HGNC:23091 or HGNC:23155 or HGNC:28750

194. D-glucose transport in via proton symport (GLCt2_2)
   D-glucopyranose [extracellular space] + 2 H+ [extracellular space] <-> D-glucopyranose [cytoplasm] + 2 H+ [cytoplasm]
   Genes: HGNC:11036

195. inositol transport via sodium symport (INSTt4)
   myo-inositol [extracellular space] + sodium(1+) [extracellular space] <-> myo-inositol [cytoplasm] + sodium(1+) [cytoplasm]
   Genes: HGNC:11038

196. inositol transport via sodium symport (INSTt4_2)
   myo-inositol [extracellular space] + 2 sodium(1+) [extracellular space] <-> myo-inositol [cytoplasm] + 2 sodium(1+) [cytoplasm]
   Genes: HGNC:23091

197. D-mannose transport via sodium cotransport (MANt4)
   D-mannose [extracellular space] + sodium(1+) [extracellular space] <-> D-mannose [cytoplasm] + sodium(1+) [cytoplasm]
   Genes: HGNC:22146 or HGNC:23155

198. mannose transport (uniport) (MANt1r)
   D-mannose [extracellular space] <-> D-mannose [cytoplasm]
   Genes: HGNC:11005 or HGNC:11006 or HGNC:11007

199. sodium/ammonium proton antiporter (NAt5)
   sodium(1+) [cytoplasm] + ammonium [extracellular space] <-> sodium(1+) [extracellular space] + ammonium [cytoplasm]
   Genes: HGNC:11071 or HGNC:11072 or HGNC:11073

200. L-phenylalanine transport in via sodium symport (PHEt4)
   sodium(1+) [extracellular space] + L-phenylalanine [extracellular space] -> sodium(1+) [cytoplasm] + L-phenylalanine [cytoplasm]
   Genes: HGNC:11047 or HGNC:11057 or HGNC:11060 or HGNC:11061 or HGNC:13447 or HGNC:13448 or (HGNC:13557 and HGNC:27960) or HGNC:14679 or (HGNC:27960 and HGNC:29437)

201. sulfate transport via sodium symport (SO4t4_2)
   2 sodium(1+) [extracellular space] + sulfate [extracellular space] <-> 2 sodium(1+) [cytoplasm] + sulfate [cytoplasm]
   Genes: HGNC:15827

202. Seratonin reversible transport in via sodium symport/potassium antiport (1:2) (SRTNt6_2_r)
   2 potassium(1+) [cytoplasm] + 2 sodium(1+) [extracellular space] + serotonin(1+) [extracellular space] <-> 2 potassium(1+) [extracellular space] + 2 sodium(1+) [cytoplasm] + serotonin(1+) [cytoplasm]
   Genes: HGNC:11050

203. succinate transport via sodium symport (SUCCt4_2)
   2 sodium(1+) [extracellular space] + succinate(2-) [extracellular space] <-> 2 sodium(1+) [cytoplasm] + succinate(2-) [cytoplasm]
   Genes: HGNC:10917

204. taurine transport (sodium symport) (2:1) (TAURt4_2_r)
   2 sodium(1+) [extracellular space] + taurine [extracellular space] <-> 2 sodium(1+) [cytoplasm] + taurine [cytoplasm]
   Genes: HGNC:11052

205. Active transport (r0974)
   sodium(1+) [extracellular space] + pantothenic acid [extracellular space] <-> sodium(1+) [cytoplasm] + pantothenic acid [cytoplasm]

206. phosphate transport in/out via Na+ symporter (PIt8)
   1.5 sodium(1+) [extracellular space] + phosphate [extracellular space] <-> 1.5 sodium(1+) [cytoplasm] + phosphate [cytoplasm]
   Genes: HGNC:10946 or HGNC:10947

207. Bicarbonate transport (Na/HCO3 1:3 cotransport) (3HCO3_NAt)
   3 hydrogencarbonate [extracellular space] + sodium(1+) [extracellular space] <-> 3 hydrogencarbonate [cytoplasm] + sodium(1+) [cytoplasm]
   Genes: HGNC:11030

208. bilirubin transport via bicarbonate countertransport (BILIRUBt2)
   bilirubin(2-) [extracellular space] + hydrogencarbonate [cytoplasm] <-> bilirubin(2-) [cytoplasm] + hydrogencarbonate [extracellular space]
   Genes: HGNC:10959

209. estradiol glucuronide transport via bicarbonate countertransport (ESTRADIOLGLCt)
   17beta-estradiol 3-glucosiduronic acid [extracellular space] + hydrogencarbonate [cytoplasm] <-> 17beta-estradiol 3-glucosiduronic acid [cytoplasm] + hydrogencarbonate [extracellular space]
   Genes: HGNC:10953 or HGNC:10956 or HGNC:10959 or HGNC:10961 or HGNC:13819

210. Resistance-Nodulation-Cell Division (RND) TCDB:2.A.60.1.14 (r2188)
   taurolithocholic acid sulfate(2-) [extracellular space] + S-(2,4-dinitrophenyl)glutathione [cytoplasm] + hydrogencarbonate [cytoplasm] <-> taurolithocholic acid sulfate(2-) [cytoplasm] + S-(2,4-dinitrophenyl)glutathione [extracellular space] + hydrogencarbonate [extracellular space]
   Genes: HGNC:10956

211. Resistance-Nodulation-Cell Division (RND) TCDB:2.A.60.1.14 (r2189)
   taurolithocholic acid sulfate(2-) [extracellular space] + S-glutathionyl-ethacrynic-acid [cytoplasm] + hydrogencarbonate [cytoplasm] <-> taurolithocholic acid sulfate(2-) [cytoplasm] + S-glutathionyl-ethacrynic-acid [extracellular space] + hydrogencarbonate [extracellular space]
   Genes: HGNC:10956

212. Resistance-Nodulation-Cell Division (RND) TCDB:2.A.60.1.14 (r2484)
   S-glutathionyl-ethacrynic-acid [extracellular space] + hydrogencarbonate [extracellular space] + histaminium [cytoplasm] <-> S-glutathionyl-ethacrynic-acid [cytoplasm] + hydrogencarbonate [cytoplasm] + histaminium [extracellular space]
   Genes: HGNC:10956

213. ATP-binding Cassette (ABC) TCDB:3.A.1.208.15 (r1533)
   S-glutathionyl-ethacrynic-acid [cytoplasm] + ATP(4-) [cytoplasm] + H2O [cytoplasm] -> S-glutathionyl-ethacrynic-acid [extracellular space] + ADP(3-) [cytoplasm] + H+ [cytoplasm] + phosphate [cytoplasm]
   Genes: HGNC:56

214. Resistance-Nodulation-Cell Division (RND) TCDB:2.A.60.1.14 (r2487)
   S-glutathionyl-ethacrynic-acid [extracellular space] + hydrogencarbonate [extracellular space] + noradrenaline [cytoplasm] <-> S-glutathionyl-ethacrynic-acid [cytoplasm] + hydrogencarbonate [cytoplasm] + noradrenaline [extracellular space]
   Genes: HGNC:10956

215. Resistance-Nodulation-Cell Division (RND) TCDB:2.A.60.1.14 (r2496)
   S-glutathionyl-ethacrynic-acid [extracellular space] + dopaminium(1+) [cytoplasm] + hydrogencarbonate [extracellular space] <-> S-glutathionyl-ethacrynic-acid [cytoplasm] + dopaminium(1+) [extracellular space] + hydrogencarbonate [cytoplasm]
   Genes: HGNC:10956

216. Dopamine uniport (DOPAtu)
   dopaminium(1+) [extracellular space] <-> dopaminium(1+) [cytoplasm]
   Genes: HGNC:10966 or HGNC:10967 or HGNC:10969

217. Resistance-Nodulation-Cell Division (RND) TCDB:2.A.60.1.14 (r2312)
   dopaminium(1+) [extracellular space] + glutathionate(1-) [cytoplasm] + hydrogencarbonate [cytoplasm] <-> dopaminium(1+) [cytoplasm] + glutathionate(1-) [extracellular space] + hydrogencarbonate [extracellular space]
   Genes: HGNC:10956

218. Resistance-Nodulation-Cell Division (RND) TCDB:2.A.60.1.14 (r2495)
   S-(2,4-dinitrophenyl)glutathione [extracellular space] + dopaminium(1+) [cytoplasm] + hydrogencarbonate [extracellular space] <-> S-(2,4-dinitrophenyl)glutathione [cytoplasm] + dopaminium(1+) [extracellular space] + hydrogencarbonate [cytoplasm]
   Genes: HGNC:10956

219. ATP-binding Cassette (ABC) TCDB:3.A.1.208.15 (r1532)
   S-(2,4-dinitrophenyl)glutathione [cytoplasm] + ATP(4-) [cytoplasm] + H2O [cytoplasm] -> S-(2,4-dinitrophenyl)glutathione [extracellular space] + ADP(3-) [cytoplasm] + H+ [cytoplasm] + phosphate [cytoplasm]
   Genes: HGNC:56

220. Resistance-Nodulation-Cell Division (RND) TCDB:2.A.60.1.14 (r2483)
   S-(2,4-dinitrophenyl)glutathione [extracellular space] + hydrogencarbonate [extracellular space] + histaminium [cytoplasm] <-> S-(2,4-dinitrophenyl)glutathione [cytoplasm] + hydrogencarbonate [cytoplasm] + histaminium [extracellular space]
   Genes: HGNC:10956

221. Resistance-Nodulation-Cell Division (RND) TCDB:2.A.60.1.14 (r2486)
   S-(2,4-dinitrophenyl)glutathione [extracellular space] + hydrogencarbonate [extracellular space] + noradrenaline [cytoplasm] <-> S-(2,4-dinitrophenyl)glutathione [cytoplasm] + hydrogencarbonate [cytoplasm] + noradrenaline [extracellular space]
   Genes: HGNC:10956

222. Resistance-Nodulation-Cell Division (RND) TCDB:2.A.60.1.5 (r2198)
   glutathionate(1-) [cytoplasm] + hydrogencarbonate [cytoplasm] + leukotriene C4(2-) [extracellular space] <-> glutathionate(1-) [extracellular space] + hydrogencarbonate [extracellular space] + leukotriene C4(2-) [cytoplasm]
   Genes: HGNC:10959

223. Resistance-Nodulation-Cell Division (RND) TCDB:2.A.60.1.14 (r2309)
   glutathionate(1-) [cytoplasm] + hydrogencarbonate [cytoplasm] + noradrenaline [extracellular space] <-> glutathionate(1-) [extracellular space] + hydrogencarbonate [extracellular space] + noradrenaline [cytoplasm]
   Genes: HGNC:10956

224. Resistance-Nodulation-Cell Division (RND) TCDB:2.A.60.1.2 (r2316)
   glutathionate(1-) [cytoplasm] + hydrogencarbonate [cytoplasm] + leukotriene A4(1-) [extracellular space] <-> glutathionate(1-) [extracellular space] + hydrogencarbonate [extracellular space] + leukotriene A4(1-) [cytoplasm]
   Genes: HGNC:10955

225. Resistance-Nodulation-Cell Division (RND) TCDB:2.A.60.1.2 (r2317)
   glutathionate(1-) [cytoplasm] + hydrogencarbonate [cytoplasm] + leukotriene B4(1-) [extracellular space] <-> glutathionate(1-) [extracellular space] + hydrogencarbonate [extracellular space] + leukotriene B4(1-) [cytoplasm]
   Genes: HGNC:10955

226. Resistance-Nodulation-Cell Division (RND) TCDB:2.A.60.1.14 (r2482)
   glutathionyl-leuc4 [extracellular space] + hydrogencarbonate [extracellular space] + histaminium [cytoplasm] <-> glutathionyl-leuc4 [cytoplasm] + hydrogencarbonate [cytoplasm] + histaminium [extracellular space]
   Genes: HGNC:10956

227. ATP-binding Cassette (ABC) TCDB:3.A.1.208.15 (r1531)
   glutathionyl-leuc4 [cytoplasm] + ATP(4-) [cytoplasm] + H2O [cytoplasm] -> glutathionyl-leuc4 [extracellular space] + ADP(3-) [cytoplasm] + H+ [cytoplasm] + phosphate [cytoplasm]
   Genes: HGNC:56

228. Resistance-Nodulation-Cell Division (RND) TCDB:2.A.60.1.14 (r2485)
   glutathionyl-leuc4 [extracellular space] + hydrogencarbonate [extracellular space] + noradrenaline [cytoplasm] <-> glutathionyl-leuc4 [cytoplasm] + hydrogencarbonate [cytoplasm] + noradrenaline [extracellular space]
   Genes: HGNC:10956

229. Norepinephrine uniport (NRPPHRtu)
   noradrenaline [extracellular space] <-> noradrenaline [cytoplasm]
   Genes: HGNC:10967 or HGNC:10966 or HGNC:10966 or HGNC:10963

230. Histamine uniport (HISTAtu)
   histaminium [extracellular space] <-> histaminium [cytoplasm]
   Genes: HGNC:10966 or HGNC:10967 or HGNC:10969

231. leukotriene B4 transport (LEUKTRB4t)
   leukotriene B4(1-) [extracellular space] <-> leukotriene B4(1-) [cytoplasm]
   Genes: HGNC:18057

232. leukotriene A4 transport (LEUKTRA4t)
   leukotriene A4(1-) [extracellular space] <-> leukotriene A4(1-) [cytoplasm]
   Genes: HGNC:18057

233. Organic anion transporter 5 Utilized transport (r2341)
   leukotriene C4(2-) [extracellular space] <-> leukotriene C4(2-) [cytoplasm]
   Genes: HGNC:18057

234. Transport of 5-oxoprolinate (5OXPROt)
   5-oxoprolinate [extracellular space] + 2 sodium(1+) [extracellular space] <-> 5-oxoprolinate [cytoplasm] + 2 sodium(1+) [cytoplasm]

235. nicotinate transport by SMCT1 (NACSMCTte)
   sodium(1+) [extracellular space] + nicotinic acid [extracellular space] <-> sodium(1+) [cytoplasm] + nicotinic acid [cytoplasm]
   Genes: HGNC:19119

236. Serotonin uniport (SRTNtu)
   serotonin(1+) [extracellular space] <-> serotonin(1+) [cytoplasm]
   Genes: HGNC:10963 or HGNC:10966

237. serotonin transport by ENT4 (SRTNENT4tc)
   H+ [extracellular space] + serotonin(1+) [extracellular space] <-> H+ [cytoplasm] + serotonin(1+) [cytoplasm]
   Genes: HGNC:23097

238. folate transport by OATS (FOLOAT2tc)
   folic acid [extracellular space] + sulfate [cytoplasm] <-> folic acid [cytoplasm] + sulfate [extracellular space]
   Genes: HGNC:10971 or HGNC:10972 or HGNC:18120

239. folate transport via anion exchange (FOLt2)
   folic acid [extracellular space] + H2O [cytoplasm] <-> folic acid [cytoplasm] + H2O [extracellular space]
   Genes: HGNC:10937

240. folate transport by ABCA11 (FOLABCCte)
   ATP(4-) [cytoplasm] + folic acid [cytoplasm] + H2O [cytoplasm] -> ADP(3-) [cytoplasm] + folic acid [extracellular space] + H+ [cytoplasm] + phosphate [cytoplasm]
   Genes: HGNC:14639 or HGNC:45 or HGNC:51 or HGNC:53 or HGNC:55 or HGNC:56 or HGNC:74

241. L-phenylalanine transport via diffusion (extracellular to cytosol) (PHEtec)
   L-phenylalanine [extracellular space] <-> L-phenylalanine [cytoplasm]
   Genes: HGNC:17027 or HGNC:23087 or HGNC:9225

242. Y+LAT2 Utilized transport (r1722)
   sodium(1+) [extracellular space] + L-phenylalanine [cytoplasm] + L-serine [extracellular space] -> sodium(1+) [cytoplasm] + L-phenylalanine [extracellular space] + L-serine [cytoplasm]
   Genes: HGNC:11064

243. Y+LAT2 Utilized transport (r1765)
   sodium(1+) [extracellular space] + L-phenylalanine [extracellular space] + L-serine [cytoplasm] -> sodium(1+) [cytoplasm] + L-phenylalanine [cytoplasm] + L-serine [extracellular space]
   Genes: HGNC:11064

244. Y+LAT2 Utilized transport (r1737)
   L-methionine [extracellular space] + sodium(1+) [extracellular space] + L-phenylalanine [cytoplasm] -> L-methionine [cytoplasm] + sodium(1+) [cytoplasm] + L-phenylalanine [extracellular space]
   Genes: HGNC:11064

245. Y+LAT2 Utilized transport (r1720)
   L-methionine [cytoplasm] + sodium(1+) [extracellular space] + L-serine [extracellular space] -> L-methionine [extracellular space] + sodium(1+) [cytoplasm] + L-serine [cytoplasm]
   Genes: HGNC:11064

246. Y+LAT2 Utilized transport (r1735)
   L-methionine [extracellular space] + sodium(1+) [extracellular space] + L-serine [cytoplasm] -> L-methionine [cytoplasm] + sodium(1+) [cytoplasm] + L-serine [extracellular space]
   Genes: HGNC:11064

247. Y+LAT2 Utilized transport (r1751)
   L-methionine [cytoplasm] + sodium(1+) [extracellular space] + L-tryptophan [extracellular space] -> L-methionine [extracellular space] + sodium(1+) [cytoplasm] + L-tryptophan [cytoplasm]
   Genes: HGNC:11064

248. Y+LAT2 Utilized transport (r1736)
   L-methionine [extracellular space] + sodium(1+) [extracellular space] + L-tryptophan [cytoplasm] -> L-methionine [cytoplasm] + sodium(1+) [cytoplasm] + L-tryptophan [extracellular space]
   Genes: HGNC:11064

249. Y+LAT2 Utilized transport (r1766)
   L-methionine [cytoplasm] + sodium(1+) [extracellular space] + L-phenylalanine [extracellular space] -> L-methionine [extracellular space] + sodium(1+) [cytoplasm] + L-phenylalanine [cytoplasm]
   Genes: HGNC:11064

250. Y+LAT2 Utilized transport (r1738)
   L-methionine [extracellular space] + sodium(1+) [extracellular space] + L-tyrosine [cytoplasm] -> L-methionine [cytoplasm] + sodium(1+) [cytoplasm] + L-tyrosine [extracellular space]
   Genes: HGNC:11064

251. Y+LAT2 Utilized transport (r1781)
   L-methionine [cytoplasm] + sodium(1+) [extracellular space] + L-tyrosine [extracellular space] -> L-methionine [extracellular space] + sodium(1+) [cytoplasm] + L-tyrosine [cytoplasm]
   Genes: HGNC:11064

252. Y+LAT2 Utilized transport (r1740)
   L-leucine [cytoplasm] + L-methionine [extracellular space] + sodium(1+) [extracellular space] -> L-leucine [extracellular space] + L-methionine [cytoplasm] + sodium(1+) [cytoplasm]
   Genes: HGNC:11064

253. Y+LAT2 Utilized transport (r1810)
   L-leucine [extracellular space] + sodium(1+) [extracellular space] + L-serine [cytoplasm] -> L-leucine [cytoplasm] + sodium(1+) [cytoplasm] + L-serine [extracellular space]
   Genes: HGNC:11064

254. Y+LAT2 Utilized transport (r1725)
   L-leucine [cytoplasm] + sodium(1+) [extracellular space] + L-serine [extracellular space] -> L-leucine [extracellular space] + sodium(1+) [cytoplasm] + L-serine [cytoplasm]
   Genes: HGNC:11064

255. Y+LAT2 Utilized transport (r1811)
   L-leucine [extracellular space] + L-methionine [cytoplasm] + sodium(1+) [extracellular space] -> L-leucine [cytoplasm] + L-methionine [extracellular space] + sodium(1+) [cytoplasm]
   Genes: HGNC:11064

256. Y+LAT2 Utilized transport (r1755)
   L-leucine [cytoplasm] + sodium(1+) [extracellular space] + L-tryptophan [extracellular space] -> L-leucine [extracellular space] + sodium(1+) [cytoplasm] + L-tryptophan [cytoplasm]
   Genes: HGNC:11064

257. Y+LAT2 Utilized transport (r1812)
   L-leucine [extracellular space] + sodium(1+) [extracellular space] + L-tryptophan [cytoplasm] -> L-leucine [cytoplasm] + sodium(1+) [cytoplasm] + L-tryptophan [extracellular space]
   Genes: HGNC:11064

258. Y+LAT2 Utilized transport (r1770)
   L-leucine [cytoplasm] + sodium(1+) [extracellular space] + L-phenylalanine [extracellular space] -> L-leucine [extracellular space] + sodium(1+) [cytoplasm] + L-phenylalanine [cytoplasm]
   Genes: HGNC:11064

259. Y+LAT2 Utilized transport (r1813)
   L-leucine [extracellular space] + sodium(1+) [extracellular space] + L-phenylalanine [cytoplasm] -> L-leucine [cytoplasm] + sodium(1+) [cytoplasm] + L-phenylalanine [extracellular space]
   Genes: HGNC:11064

260. Y+LAT2 Utilized transport (r1785)
   L-leucine [cytoplasm] + sodium(1+) [extracellular space] + L-tyrosine [extracellular space] -> L-leucine [extracellular space] + sodium(1+) [cytoplasm] + L-tyrosine [cytoplasm]
   Genes: HGNC:11064

261. Y+LAT2 Utilized transport (r1814)
   L-leucine [extracellular space] + sodium(1+) [extracellular space] + L-tyrosine [cytoplasm] -> L-leucine [cytoplasm] + sodium(1+) [cytoplasm] + L-tyrosine [extracellular space]
   Genes: HGNC:11064

262. Y+LAT2 Utilized transport (r1831)
   L-leucine [cytoplasm] + sodium(1+) [extracellular space] + L-proline [extracellular space] -> L-leucine [extracellular space] + sodium(1+) [cytoplasm] + L-proline [cytoplasm]
   Genes: HGNC:11064

263. Y+LAT2 Utilized transport (r1816)
   L-leucine [extracellular space] + sodium(1+) [extracellular space] + L-proline [cytoplasm] -> L-leucine [cytoplasm] + sodium(1+) [cytoplasm] + L-proline [extracellular space]
   Genes: HGNC:11064

264. Y+LAT2 Utilized transport (r1861)
   L-leucine [cytoplasm] + sodium(1+) [extracellular space] + L-valine [extracellular space] -> L-leucine [extracellular space] + sodium(1+) [cytoplasm] + L-valine [cytoplasm]
   Genes: HGNC:11064

265. Y+LAT2 Utilized transport (r1818)
   L-leucine [extracellular space] + sodium(1+) [extracellular space] + L-valine [cytoplasm] -> L-leucine [cytoplasm] + sodium(1+) [cytoplasm] + L-valine [extracellular space]
   Genes: HGNC:11064

266. Y+LAT2 Utilized transport (r1876)
   L-leucine [cytoplasm] + sodium(1+) [extracellular space] + L-threonine [extracellular space] -> L-leucine [extracellular space] + sodium(1+) [cytoplasm] + L-threonine [cytoplasm]
   Genes: HGNC:11064

267. Y+LAT2 Utilized transport (r1819)
   L-leucine [extracellular space] + sodium(1+) [extracellular space] + L-threonine [cytoplasm] -> L-leucine [cytoplasm] + sodium(1+) [cytoplasm] + L-threonine [extracellular space]
   Genes: HGNC:11064

268. Y+LAT2 Utilized transport (r1891)
   L-homoserine [extracellular space] + L-leucine [cytoplasm] + sodium(1+) [extracellular space] -> L-homoserine [cytoplasm] + L-leucine [extracellular space] + sodium(1+) [cytoplasm]
   Genes: HGNC:11064

269. Y+LAT2 Utilized transport (r1730)
   L-homoserine [cytoplasm] + sodium(1+) [extracellular space] + L-serine [extracellular space] -> L-homoserine [extracellular space] + sodium(1+) [cytoplasm] + L-serine [cytoplasm]
   Genes: HGNC:11064

270. Y+LAT2 Utilized transport (r1885)
   L-homoserine [extracellular space] + sodium(1+) [extracellular space] + L-serine [cytoplasm] -> L-homoserine [cytoplasm] + sodium(1+) [cytoplasm] + L-serine [extracellular space]
   Genes: HGNC:11064

271. Y+LAT2 Utilized transport (r1745)
   L-homoserine [cytoplasm] + L-methionine [extracellular space] + sodium(1+) [extracellular space] -> L-homoserine [extracellular space] + L-methionine [cytoplasm] + sodium(1+) [cytoplasm]
   Genes: HGNC:11064

272. Y+LAT2 Utilized transport (r1886)
   L-homoserine [extracellular space] + L-methionine [cytoplasm] + sodium(1+) [extracellular space] -> L-homoserine [cytoplasm] + L-methionine [extracellular space] + sodium(1+) [cytoplasm]
   Genes: HGNC:11064

273. Y+LAT2 Utilized transport (r1760)
   L-homoserine [cytoplasm] + sodium(1+) [extracellular space] + L-tryptophan [extracellular space] -> L-homoserine [extracellular space] + sodium(1+) [cytoplasm] + L-tryptophan [cytoplasm]
   Genes: HGNC:11064

274. Y+LAT2 Utilized transport (r1887)
   L-homoserine [extracellular space] + sodium(1+) [extracellular space] + L-tryptophan [cytoplasm] -> L-homoserine [cytoplasm] + sodium(1+) [cytoplasm] + L-tryptophan [extracellular space]
   Genes: HGNC:11064

275. Y+LAT2 Utilized transport (r1775)
   L-homoserine [cytoplasm] + sodium(1+) [extracellular space] + L-phenylalanine [extracellular space] -> L-homoserine [extracellular space] + sodium(1+) [cytoplasm] + L-phenylalanine [cytoplasm]
   Genes: HGNC:11064

276. Y+LAT2 Utilized transport (r1888)
   L-homoserine [extracellular space] + sodium(1+) [extracellular space] + L-phenylalanine [cytoplasm] -> L-homoserine [cytoplasm] + sodium(1+) [cytoplasm] + L-phenylalanine [extracellular space]
   Genes: HGNC:11064

277. Y+LAT2 Utilized transport (r1790)
   L-homoserine [cytoplasm] + sodium(1+) [extracellular space] + L-tyrosine [extracellular space] -> L-homoserine [extracellular space] + sodium(1+) [cytoplasm] + L-tyrosine [cytoplasm]
   Genes: HGNC:11064

278. Y+LAT2 Utilized transport (r1889)
   L-homoserine [extracellular space] + sodium(1+) [extracellular space] + L-tyrosine [cytoplasm] -> L-homoserine [cytoplasm] + sodium(1+) [cytoplasm] + L-tyrosine [extracellular space]
   Genes: HGNC:11064

279. Y+LAT2 Utilized transport (r1820)
   L-homoserine [cytoplasm] + L-leucine [extracellular space] + sodium(1+) [extracellular space] -> L-homoserine [extracellular space] + L-leucine [cytoplasm] + sodium(1+) [cytoplasm]
   Genes: HGNC:11064

280. Y+LAT2 Utilized transport (r1892)
   L-homoserine [extracellular space] + sodium(1+) [extracellular space] + L-proline [cytoplasm] -> L-homoserine [cytoplasm] + sodium(1+) [cytoplasm] + L-proline [extracellular space]
   Genes: HGNC:11064

281. Y+LAT2 Utilized transport (r1835)
   L-homoserine [cytoplasm] + sodium(1+) [extracellular space] + L-proline [extracellular space] -> L-homoserine [extracellular space] + sodium(1+) [cytoplasm] + L-proline [cytoplasm]
   Genes: HGNC:11064